Lactobacillus plantarum strain Nizo2831 (Tjmoutinho/Lactobacillus): Anthocyanin biosynthesis
Organism: Lactiplantibacillus plantarum
6 reactions and 1 gene.
The model file names no subsystems; reactions are grouped by the subsystem or pathway that their identifiers have in BiGG, VMH, KEGG or MetaCyc, so a group may be only a fragment of its pathway.

reaction | equation | compartment | EC | gene rule | PMID
hydroxycinnamoyl-CoA:anthocyanidin 3,5-diglucoside 5-O-glucoside-6'''-O-hydroxycinnamoyltransferase | 4-Coumaroyl-CoA + Pelargonin ⇌ CoA + Pelargonidin 3-O-beta-D-glucoside 5-O-(6-coumaroyl-beta-D-glucoside) | cytosol | 2.3.1.153 | 1590_._217_._peg_._2776 | -
hydroxycinnamoyl-CoA:anthocyanidin 3,5-diglucoside 5-O-glucoside-6'''-O-hydroxycinnamoyltransferase | Caffeoyl-CoA + Cyanin ⇌ CoA + Cyanidin 3-glucoside 5-caffeoylglucoside | cytosol | 2.3.1.153 | 1590_._217_._peg_._2776 | -
hydroxycinnamoyl-CoA:anthocyanidin 3,5-diglucoside 5-O-glucoside-6'''-O-hydroxycinnamoyltransferase | Caffeoyl-CoA + Delphin ⇌ CoA + Delphinidin 3-glucoside 5-caffoyl-glucoside | cytosol | 2.3.1.153 | 1590_._217_._peg_._2776 | -
hydroxycinnamoyl-CoA:anthocyanidin 3,5-diglucoside 5-O-glucoside-6'''-O-hydroxycinnamoyltransferase | 4-Coumaroyl-CoA + Delphin ⇌ CoA + Delphinidin 3-O-beta-D-glucoside 5-O-(6-coumaroyl-beta-D-glucoside) | cytosol | 2.3.1.153 | 1590_._217_._peg_._2776 | -
hydroxycinnamoyl-CoA:anthocyanidin 3,5-diglucoside 5-O-glucoside-6'''-O-hydroxycinnamoyltransferase | Caffeoyl-CoA + Pelargonin ⇌ CoA + Pelargonidin 3-glucoside 5-caffeoylglucoside | cytosol | 2.3.1.153 | 1590_._217_._peg_._2776 | -
hydroxycinnamoyl-CoA:anthocyanidin 3,5-diglucoside 5-O-glucoside-6'''-O-hydroxycinnamoyltransferase | 4-Coumaroyl-CoA + Cyanin ⇌ CoA + Cyanidin 3-O-beta-D-glucoside 5-O-(6-coumaroyl-beta-D-glucoside) | cytosol | 2.3.1.153 | 1590_._217_._peg_._2776 | -